Pathway: Biosynthesis of nucleotide sugars - Macrotis lagotis (bilby)
KEGG pathway mlao01250
Organism: Macrotis lagotis (bilby) (Eukaryotes > Animals > Mammals > other Metatheria)
Genes are placed on KEGG's reference pathway by orthology. The organism may not use every step.
Only part of this genome's gene assignments is listed here.
Class: Pathway map

UDP-GlcNAc biosynthesis, eukaryotes, Fru-6P => UDP-GlcNAc (module M00892, complete in this genome):
Step 1: D-Fructose 6-phosphate => D-Glucosamine 6-phosphate. L-Glutamine + D-Fructose 6-phosphate <=> L-Glutamate + D-Glucosamine 6-phosphate (R00768, EC 2.6.1.16). Catalysed by glutamine---fructose-6-phosphate transaminase (isomerizing): GFPT1 (141502904), GFPT2 (141505913).
Step 2: D-Glucosamine 6-phosphate => N-Acetyl-D-glucosamine 6-phosphate. Acetyl-CoA + D-Glucosamine 6-phosphate <=> CoA + N-Acetyl-D-glucosamine 6-phosphate (R02058, EC 2.3.1.4). Catalysed by glucosamine-phosphate N-acetyltransferase: GNPNAT1 (141506510).
Step 3: N-Acetyl-D-glucosamine 6-phosphate <=> N-Acetyl-alpha-D-glucosamine 1-phosphate (R08193, EC 5.4.2.3). Catalysed by phosphoacetylglucosamine mutase: PGM3 (141487643).
Step 4: N-Acetyl-alpha-D-glucosamine 1-phosphate => UDP-N-acetyl-alpha-D-glucosamine. UTP + N-Acetyl-alpha-D-glucosamine 1-phosphate <=> Diphosphate + UDP-N-acetyl-alpha-D-glucosamine (R00416, EC 2.7.7.23). Catalysed by UDP-N-acetylglucosamine/UDP-N-acetylgalactosamine diphosphorylase: UAP1L1 (141505100), UAP1 (141512710).

UDP-Glc biosynthesis, Glc => UDP-Glc (module M00549, complete in this genome):
Step 1: alpha-D-Glucose => alpha-D-Glucose 6-phosphate. ATP + alpha-D-Glucose <=> ADP + alpha-D-Glucose 6-phosphate (R01786, EC 2.7.1.1, 2.7.1.2). Catalysed by hexokinase: HK2 (141503241), HKDC1 (141520682), HK1 (141520683); glucokinase: GCK (141515594).
Step 2: alpha-D-Glucose 6-phosphate => D-Glucose 1-phosphate. D-Glucose 1-phosphate <=> alpha-D-Glucose 6-phosphate (R00959, EC 5.4.2.2). Catalysed by phosphoglucomutase: 141503278, PGM1 (141512376); phosphoglucomutase / phosphopentomutase: PGM2 (141518017).
Step 3: D-Glucose 1-phosphate => UDP-glucose. UTP + D-Glucose 1-phosphate <=> Diphosphate + UDP-glucose (R00289, EC 2.7.7.9). Catalysed by UTP--glucose-1-phosphate uridylyltransferase: UGP2 (141502430).

GDP-Man biosynthesis, Man => GDP-Man (module M01015, complete in this genome):
Step 1: D-Mannose => D-Mannose 6-phosphate. ATP + D-Mannose <=> ADP + D-Mannose 6-phosphate (R01326, EC 2.7.1.1). Catalysed by hexokinase: HK2, HKDC1, HK1.
Step 2: D-Mannose 6-phosphate <=> D-Mannose 1-phosphate (R01818, EC 5.4.2.8). Catalysed by phosphomannomutase: PMM2 (141495236), PMM1 (141515458).
Step 3: D-Mannose 1-phosphate => GDP-mannose. GTP + D-Mannose 1-phosphate <=> Diphosphate + GDP-mannose (R00885, EC 2.7.7.13). Catalysed by mannose-1-phosphate guanylyltransferase: GMPPA (141490904), GMPPB (141495995).

UDP-Gal biosynthesis, Gal => UDP-Gal (module M00554, complete in this genome):
Step 1: alpha-D-Galactose => alpha-D-Galactose 1-phosphate. ATP + alpha-D-Galactose <=> ADP + alpha-D-Galactose 1-phosphate (R01092, EC 2.7.1.6). Catalysed by galactokinase: GALK1 (141514082).
Step 2: alpha-D-Galactose 1-phosphate => UDP-alpha-D-galactose. UDP-glucose + alpha-D-Galactose 1-phosphate <=> D-Glucose 1-phosphate + UDP-alpha-D-galactose (R00955, EC 2.7.7.12). Catalysed by UDPglucose--hexose-1-phosphate uridylyltransferase: GALT (141495353).

GDP-L-Fuc biosynthesis, GDP-Man => GDP-L-Fuc (module M01016, complete in this genome):
Step 1: GDP-mannose => GDP-4-dehydro-6-deoxy-D-mannose. GDP-mannose <=> GDP-4-dehydro-6-deoxy-D-mannose + H2O (R00888, EC 4.2.1.47). Catalysed by GDPmannose 4,6-dehydratase: GMDS (141496931).
Step 2: GDP-4-dehydro-6-deoxy-D-mannose => GDP-L-fucose. GDP-L-fucose + NADP+ <=> GDP-4-dehydro-6-deoxy-D-mannose + NADPH + H+ (R05692, EC 1.1.1.271). Catalysed by GDP-L-fucose synthase: GFUS (141500080).

CMP-Neu5Ac/Neu5Gc biosynthesis, animals, UDP-GlcNAc => CMP-Neu5Ac => CMP-Neu5Gc (module M00955, partly present):
Step 1: UDP-N-acetyl-alpha-D-glucosamine => N-Acetyl-D-mannosamine. UDP-N-acetyl-alpha-D-glucosamine + H2O <=> N-Acetyl-D-mannosamine + UDP (R00414, EC 3.2.1.183). Catalysed by bifunctional UDP-N-acetylglucosamine 2-epimerase / N-acetylmannosamine kinase: GNE (141500523).
Step 2: N-Acetyl-D-mannosamine => N-Acetyl-D-mannosamine 6-phosphate. ATP + N-Acetyl-D-mannosamine <=> ADP + N-Acetyl-D-mannosamine 6-phosphate (R02705, EC 2.7.1.60). Catalysed by bifunctional UDP-N-acetylglucosamine 2-epimerase / N-acetylmannosamine kinase: GNE.
Step 3: N-Acetyl-D-mannosamine 6-phosphate => N-Acetylneuraminate 9-phosphate. Reaction R04435.
Step 4: N-Acetylneuraminate 9-phosphate => N-Acetylneuraminate. N-Acetylneuraminate 9-phosphate + H2O <=> N-Acetylneuraminate + Orthophosphate (R01805, EC 3.1.3.29). Catalysed by N-acylneuraminate-9-phosphatase: NANP (141504347).
Step 5: N-Acetylneuraminate <=> CMP-N-acetylneuraminate. CTP + N-Acetylneuraminate <=> Diphosphate + CMP-N-acetylneuraminate (R01117, EC 2.7.7.43). Catalysed by N-acylneuraminate/3-deoxy-D-glycero-D-galacto-nononate cytidylyltransferase: CMAS (141493229).
Step 6: CMP-N-acetylneuraminate <=> CMP-N-glycoloylneuraminate. CMP-N-acetylneuraminate + 2 Ferrocytochrome b5 + Oxygen + 2 H+ <=> CMP-N-glycoloylneuraminate + 2 Ferricytochrome b5 + H2O (R01115, EC 1.14.18.2). Catalysed by CMP-N-acetylneuraminate monooxygenase: 141501393.

UDP-Xyl/L-Ara biosynthesis, UDP-Glc => UDP-Xyl => UDP-L-Ala (module M00997, partly present):
Step 1: UDP-glucose => UDP-glucuronate. UDP-glucose + H2O + 2 NAD+ <=> UDP-glucuronate + 2 NADH + 2 H+ (R00286, EC 1.1.1.22). Catalysed by UDPglucose 6-dehydrogenase: UGDH (141517995).
Step 2: UDP-glucuronate => UDP-D-xylose. UDP-glucuronate <=> UDP-D-xylose + CO2 (R01384, EC 4.1.1.35). Catalysed by UDP-glucuronate decarboxylase: UXS1 (141491332).
Step 3: UDP-D-xylose <=> UDP-L-arabinose. Reaction R01473.

Further reactions:
  dTDP-glucose => dTDP-4-oxo-6-deoxy-D-glucose. dTDP-glucose <=> dTDP-4-oxo-6-deoxy-D-glucose + H2O (R06513, EC 4.2.1.46). Catalysed by dTDP-glucose 4,6-dehydratase: TGDS (141491203).
  N-Acetyl-alpha-D-galactosamine 1-phosphate => UDP-N-acetyl-D-galactosamine. UTP + N-Acetyl-alpha-D-galactosamine 1-phosphate <=> Diphosphate + UDP-N-acetyl-D-galactosamine (R10183, EC 2.7.7.83). Catalysed by UDP-N-acetylglucosamine/UDP-N-acetylgalactosamine diphosphorylase: UAP1L1, UAP1.
  3-Deoxy-D-glycero-D-galacto-non-2-ulopyranosonate => CMP-3-deoxy-D-glycero-D-galacto-non-2-ulopyranosonate. CTP + 3-Deoxy-D-glycero-D-galacto-non-2-ulopyranosonate <=> Diphosphate + CMP-3-deoxy-D-glycero-D-galacto-non-2-ulopyranosonate (R11441, EC 2.7.7.92). Catalysed by N-acylneuraminate/3-deoxy-D-glycero-D-galacto-nononate cytidylyltransferase: CMAS.
  myo-Inositol => D-Glucuronate. myo-Inositol + Oxygen <=> D-Glucuronate + H2O (R01184, EC 1.13.99.1). Catalysed by inositol oxygenase: MIOX (141515517).
  UDP-glucose <=> UDP-alpha-D-galactose (R00291, EC 5.1.3.2). Catalysed by UDP-glucose 4-epimerase: GALE (141508988).
  L-Fucose 1-phosphate => GDP-L-fucose. GTP + L-Fucose 1-phosphate <=> Diphosphate + GDP-L-fucose (R01951, EC 2.7.7.30). Catalysed by fucose-1-phosphate guanylyltransferase: FPGT (141512327).
  alpha-D-Glucose 6-phosphate <=> D-Fructose 6-phosphate (R13199, EC 5.3.1.9). Catalysed by glucose-6-phosphate isomerase: GPI (141505575).
  D-Fructose => D-Fructose 6-phosphate. ATP + D-Fructose <=> ADP + D-Fructose 6-phosphate (R00760, EC 2.7.1.1). Catalysed by hexokinase: HK2, HKDC1, HK1.
  D-Glucosamine => D-Glucosamine 6-phosphate. ATP + D-Glucosamine <=> ADP + D-Glucosamine 6-phosphate (R01961, EC 2.7.1.1). Catalysed by hexokinase: HK2, HKDC1, HK1.
  N-Acetyl-D-galactosamine => N-Acetyl-alpha-D-galactosamine 1-phosphate. N-Acetyl-D-galactosamine + ATP <=> N-Acetyl-alpha-D-galactosamine 1-phosphate + ADP (R08967, EC 2.7.1.157). Catalysed by N-acetylgalactosamine kinase: GALK2 (141521800).

Modules complete in this genome:
  UDP-Glc biosynthesis, Glc => UDP-Glc (M00549)
  UDP-Gal biosynthesis, Gal => UDP-Gal (M00554)
  UDP-GlcNAc biosynthesis, eukaryotes, Fru-6P => UDP-GlcNAc (M00892)
  GDP-L-Fuc biosynthesis, GDP-Man => GDP-L-Fuc (M01016)
  GDP-Man biosynthesis, Man => GDP-Man (M01015)
  GDP-Man biosynthesis, Fru-6P => GDP-Man (M01000)
